One subsystem of ipbe_blood_stanway2019 (maureencarey/paradigm), a genome-scale metabolic model of an organism or community that the file does not name: 7 reactions and 19 genes.

1. Succinate:ubiquinone oxidoreductase, EC 1.3.5.1, 1.3.5.4
   Succinate + Ubiquinone-8 <-> Fumarate + Ubiquinol-8  (mitochondria)
   Genes: PBANKA_0518200 and PBANKA_1428800

2. Succinate:ubiquinone oxidoreductase, EC 1.3.5.1, 1.3.5.4
   Succinate + Menaquinone-4 <-> Fumarate + Menaquinol-4  (mitochondria)
   Genes: PBANKA_0518200 and PBANKA_1428800

3. NADH:ubiquinone oxidoreductase, EC 1.6.5.3
   NADH + H+ + Menaquinone-4 + [4Fe-4S] iron-sulfur cluster <-> NAD+ + 2 Fe2+ + Menaquinol-4 + [2Fe-2S] iron-sulfur cluster  (mitochondria)
   Genes: putative_PBANKA_0816000

4. NADH:ubiquinone oxidoreductase, EC 1.6.5.3
   NADH + H+ + Ubiquinone-8 + [4Fe-4S] iron-sulfur cluster <-> NAD+ + 2 Fe2+ + Ubiquinol-8 + [2Fe-2S] iron-sulfur cluster  (mitochondria)
   Genes: putative_PBANKA_0816000

5. ATP synthase, EC 3.6.3.14
   4 H+ [cytosol] + ADP [mitochondria] + Orthophosphate [mitochondria] -> H2O [mitochondria] + ATP [mitochondria] + 3 H+ [mitochondria]
   Genes: putative_PBANKA_0313800 and putative_PBANKA_1450300 and putative_PBANKA_1409800 and putative_PBANKA_1408500 and putative_PBANKA_0901400 and putative_PBANKA_1421800 and putative_PBANKA_0803500 and putative_PBANKA_0923200

6. Ubiquinol:ferricytochrome-c oxidoreductase, EC 1.10.2.2
   1.5 H+ [mitochondria] + Ubiquinol-8 [mitochondria] + 2 Ferricytochrome c [mitochondria] -> 3.5 H+ [cytosol] + Ubiquinone-8 [mitochondria] + 2 Ferrocytochrome c [mitochondria]
   Genes: putative_PBANKA_1017700 and putative_PBANKA_1210700 and putative_PBANKA_1303300 and putative_PBANKA_MIT01900

7. cytochrome-c oxidase, EC 1.9.3.1
   Oxygen [mitochondria] + 6 H+ [mitochondria] + 4 Ferrocytochrome c [mitochondria] + [4Fe-4S] iron-sulfur cluster [mitochondria] -> 2 H+ [cytosol] + 2 H2O [mitochondria] + 2 Fe2+ [mitochondria] + 4 Ferricytochrome c [mitochondria] + [2Fe-2S] iron-sulfur cluster [mitochondria]
   Genes: PBANKA_MIT01800 and PBANKA_1013800 and PBANKA_MIT01100 and PBANKA_1009800

Subsystem: ETC